# Base excision repair - Helicobacter pylori 2018
KEGG pathway hpw03410
Organism: Helicobacter pylori 2018 (Prokaryotes > Bacteria > Campylobacterota > Helicobacter)
Genes are placed on KEGG's reference pathway by orthology. The organism may not use every step.
Class: Genetic Information Processing > Replication and repair

Base excision repair (BER) is the predominant DNA damage repair pathway for the processing of small base lesions, derived from oxidation and alkylation damages. BER is normally defined as DNA repair initiated by lesion-specific DNA glycosylases and completed by either of the two sub-pathways: short-patch BER where only one nucleotide is replaced and long-patch BER where 2-13 nucleotides are replaced. Each sub-pathway of BER relies on the formation of protein complexes that assemble at the site of the DNA lesion and facilitate repair in a coordinated fashion. This process of complex formation appears to provide an increase in specificity and efficiency to the BER pathway, thereby facilitating the maintenance of genome integrity by preventing the accumulation of highly toxic repair intermediates.

Genes:
- hp2018_0574: Endonuclease III [K10773; EC 3.2.2.-, 4.2.99.18]
- ung (hp2018_1310): Uracil-DNA glycosylase family 1 [K03648; EC 3.2.2.27]
- mutY (hp2018_0150): A/G-specific adenine glycosylase [K03575; EC 3.2.2.31]
- hp2018_0641: hypothetical protein [K21929; EC 3.2.2.27]
- hp2018_1460: Exodeoxyribonuclease III [K01142; EC 3.1.11.2]
- recJ (hp2018_0349): Single-stranded-DNA-specific exonuclease [K07462; EC 3.1.-.-]
- ligA (hp2018_0603): DNA ligase [K01972; EC 6.5.1.2]
